Metabolic pathways - Pseudomonas germanica (part 6 of 6)
KEGG pathway pgf01100
Organism: Pseudomonas germanica (Prokaryotes > Bacteria > other Gammaproteobacteria > Pseudomonas)
Projected from a reference pathway through KEGG orthologs, so not all of it need apply to this organism.
Only part of this genome's gene assignments is listed here.

Further reactions
  Biotinyl-5'-AMP <=> Holo-[carboxylase]. Biotinyl-5'-AMP + Apo-[carboxylase] <=> AMP + Holo-[carboxylase] (R05145, EC 6.3.4.15). Catalysed by BirA family transcriptional regulator, biotin operon repressor / biotin---[acetyl-CoA-carboxylase] ligase: birA.
  Urea <=> Urea-1-carboxylate. ATP + Urea + HCO3- <=> ADP + Orthophosphate + Urea-1-carboxylate (R00774, EC 6.3.4.6). Catalysed by urea/guanidine carboxylase: uca (J0G10_07965).
  Urea-1-carboxylate <=> CO2. Urea-1-carboxylate + H2O <=> 2 CO2 + 2 Ammonia (R00005, EC 3.5.1.54). Catalysed by allophanate hydrolase: atzF (J0G10_07960).
  Urea <=> HCO3-. Urea + 2 H2O <=> HCO3- + 2 Ammonia (R13420, EC 3.5.1.5). Catalysed by urease subunit alpha: ureC (J0G10_04025); urease subunit beta: J0G10_04030; urease subunit gamma: ureA (J0G10_04045).
  Starch <=> Dextrin. Starch <=> Dextrin + Maltose (R02112, EC 3.2.1.1). Catalysed by maltose alpha-D-glucosyltransferase / alpha-amylase: treS (J0G10_15090).
  Maltodextrin <=> Maltose. Maltodextrin + H2O <=> Maltose (R11262, EC 3.2.1.1). Catalysed by maltose alpha-D-glucosyltransferase / alpha-amylase: treS.
  Maltose <=> alpha,alpha-Trehalose (R01557, EC 5.4.99.16). Catalysed by maltose alpha-D-glucosyltransferase / alpha-amylase: treS.
  Maltose <=> D-Glucose. Amylose + n D-Glucose <=> n Maltose (R05196, EC 2.4.1.25). Catalysed by 4-alpha-glucanotransferase: malQ.
  Tetrahydrobiopterin <=> 4a-Hydroxytetrahydrobiopterin. L-Phenylalanine + Tetrahydrobiopterin + Oxygen <=> L-Tyrosine + 4a-Hydroxytetrahydrobiopterin (R07211, EC 1.14.16.1). Catalysed by phenylalanine-4-hydroxylase: J0G10_08825.
  4a-Hydroxytetrahydrobiopterin <=> Dihydrobiopterin. 4a-Hydroxytetrahydrobiopterin <=> Dihydrobiopterin + H2O (R04734, EC 4.2.1.96). Catalysed by 4a-hydroxytetrahydrobiopterin dehydratase: J0G10_08820.
  Tetrahydrobiopterin <=> 7,8-Dihydrobiopterin. Tetrahydrobiopterin + NADP+ <=> 7,8-Dihydrobiopterin + NADPH + H+ (R11765, EC 1.5.1.3). Catalysed by dihydrofolate reductase: J0G10_29180.
  L-Ornithine <=> L-Proline. L-Ornithine <=> L-Proline + Ammonia (R00671, EC 4.3.1.12). Catalysed by ornithine cyclodeaminase: J0G10_20320.
  O-Acetyl-L-serine <=> S-Sulfo-L-cysteine. O-Acetyl-L-serine + Thiosulfate <=> S-Sulfo-L-cysteine + Acetate (R03132, EC 2.5.1.144). Catalysed by S-sulfo-L-cysteine synthase (O-acetyl-L-serine-dependent): cysM (J0G10_23275).
  Naringenin <=> Naringenin 7-O-beta-D-glucoside. Naringenin 7-O-beta-D-glucoside + H2O <=> Naringenin + beta-D-Glucose (R13081, EC 3.2.1.21). Catalysed by beta-glucosidase: bglX.
  Tyramine <=> 4-Hydroxyphenylacetaldehyde. Tyramine + H2O + Oxygen <=> 4-Hydroxyphenylacetaldehyde + Ammonia + Hydrogen peroxide (R02382, EC 1.4.3.4). Catalysed by monoamine oxidase: J0G10_28810.
  (S)-4-Hydroxymandelonitrile <=> Dhurrin. Dhurrin + H2O <=> (S)-4-Hydroxymandelonitrile + beta-D-Glucose (R10035, EC 3.2.1.21). Catalysed by beta-glucosidase: bglX.
  Reduced FMN <=> FMN. Reduced FMN + NADP+ <=> FMN + NADPH + H+ (R05706, EC 1.5.1.38). Catalysed by FMN reductase: msuE, ssuE.
  Reduced FMN <=> Dimethylbenzimidazole. Reduced FMN + Oxygen <=> Dimethylbenzimidazole + D-Erythrose 4-phosphate + H2O (R09083, EC 1.13.11.79). Catalysed by 5,6-dimethylbenzimidazole synthase: bluB (J0G10_09560).
  Reduced FMN <=> Prenylated FMNH2. Dimethylallyl phosphate + Reduced FMN <=> Prenylated FMNH2 + Orthophosphate (R11225, EC 2.5.1.129). Catalysed by flavin prenyltransferase: J0G10_12525, ubiX.
  Formaldehyde <=> Formate. Formaldehyde + NAD+ + H2O <=> Formate + NADH + H+ (R00604, EC 1.2.1.46). Catalysed by glutathione-independent formaldehyde dehydrogenase: fdhA (J0G10_28390).
  S-(Hydroxymethyl)glutathione <=> S-Formylglutathione. S-(Hydroxymethyl)glutathione + NAD+ <=> S-Formylglutathione + NADH + H+ (R06983, EC 1.1.1.284). Catalysed by S-(hydroxymethyl)glutathione dehydrogenase / alcohol dehydrogenase: J0G10_06900.
  S-Formylglutathione <=> Formate. S-Formylglutathione + H2O <=> Formate + Glutathione (R00527, EC 3.1.2.12). Catalysed by S-formylglutathione hydrolase: fghA (J0G10_06905).
  Molybdoenzyme molybdenum cofactor <=> Guanylyl molybdenum cofactor. Molybdoenzyme molybdenum cofactor + GTP <=> Guanylyl molybdenum cofactor + Diphosphate (R11581, EC 2.7.7.77). Catalysed by molybdenum cofactor guanylyltransferase: mobA (J0G10_21280).
  Molybdoenzyme molybdenum cofactor <=> Cytidylyl molybdenum cofactor. Molybdoenzyme molybdenum cofactor + CTP <=> Cytidylyl molybdenum cofactor + Diphosphate (R11582, EC 2.7.7.76). Catalysed by molybdenum cofactor cytidylyltransferase: J0G10_22270.
  Dopamine <=> 3,4-Dihydroxyphenylacetaldehyde. Dopamine + H2O + Oxygen <=> 3,4-Dihydroxyphenylacetaldehyde + Ammonia + Hydrogen peroxide (R04300, EC 1.4.3.4). Catalysed by monoamine oxidase: J0G10_28810.
  3-Methoxytyramine <=> 3-Methoxy-4-hydroxyphenylacetaldehyde. 3-Methoxytyramine + H2O + Oxygen <=> 3-Methoxy-4-hydroxyphenylacetaldehyde + Hydrogen peroxide + Ammonia (R04890, EC 1.4.3.4). Catalysed by monoamine oxidase: J0G10_28810.
  5-Oxoproline <=> L-Glutamate. ATP + 5-Oxoproline + 2 H2O <=> ADP + Orthophosphate + L-Glutamate (R00251, EC 3.5.2.9). Catalysed by 5-oxoprolinase (ATP-hydrolysing) subunit B: J0G10_08315; 5-oxoprolinase (ATP-hydrolysing) subunit C: J0G10_08320.
  Propanoate <=> Propanoyl-CoA. ATP + Propanoate + CoA <=> AMP + Diphosphate + Propanoyl-CoA (R00925, EC 6.2.1.1). Catalysed by acetyl-CoA synthetase: J0G10_15590, acs.
  Agmatine <=> N-Carbamoylputrescine. Agmatine + H2O <=> N-Carbamoylputrescine + Ammonia (R01416, EC 3.5.3.12). Catalysed by agmatine deiminase: J0G10_14750.
  N-Carbamoylputrescine <=> Putrescine. N-Carbamoylputrescine + H2O <=> Putrescine + CO2 + Ammonia (R01152, EC 3.5.1.53). Catalysed by N-carbamoylputrescine amidase: aguB (J0G10_02475), aguB (J0G10_14755).
  L-Noradrenaline <=> 3,4-Dihydroxymandelaldehyde. L-Noradrenaline + H2O + Oxygen <=> 3,4-Dihydroxymandelaldehyde + Ammonia + Hydrogen peroxide (R02532, EC 1.4.3.4). Catalysed by monoamine oxidase: J0G10_28810.
  3,4-Dihydroxymandelaldehyde <=> L-Adrenaline. L-Adrenaline + H2O + Oxygen <=> 3,4-Dihydroxymandelaldehyde + Methylamine + Hydrogen peroxide (R02919, EC 1.4.3.4). Catalysed by monoamine oxidase: J0G10_28810.
  L-Metanephrine <=> 3-Methoxy-4-hydroxyphenylglycolaldehyde. L-Metanephrine + H2O + Oxygen <=> 3-Methoxy-4-hydroxyphenylglycolaldehyde + Hydrogen peroxide + Methylamine (R04894, EC 1.4.3.4). Catalysed by monoamine oxidase: J0G10_28810.
  3,4-Dihydroxymandelaldehyde <=> 3,4-Dihydroxyphenylethyleneglycol. 3,4-Dihydroxyphenylethyleneglycol + NAD+ <=> 3,4-Dihydroxymandelaldehyde + NADH + H+ (R04880, EC 1.1.1.1). Catalysed by S-(hydroxymethyl)glutathione dehydrogenase / alcohol dehydrogenase: J0G10_06900; alcohol dehydrogenase: yiaY (J0G10_07855).
  L-Normetanephrine <=> 3-Methoxy-4-hydroxyphenylglycolaldehyde. L-Normetanephrine + H2O + Oxygen <=> 3-Methoxy-4-hydroxyphenylglycolaldehyde + Ammonia + Hydrogen peroxide (R04893, EC 1.4.3.4). Catalysed by monoamine oxidase: J0G10_28810.
  Creatinine <=> N-Methylhydantoin. Creatinine + H2O <=> N-Methylhydantoin + Ammonia (R02922, EC 3.5.4.21). Catalysed by cytosine/creatinine deaminase: codA.
  N-Methylhydantoin <=> N-Carbamoylsarcosine. ATP + N-Methylhydantoin + 2 H2O <=> ADP + Orthophosphate + N-Carbamoylsarcosine (R03187, EC 3.5.2.14). Catalysed by N-methylhydantoinase A: J0G10_22835; N-methylhydantoinase B: J0G10_22830.
  L-Glutamate 5-semialdehyde <=> L-Glutamate. L-Glutamate 5-semialdehyde + NAD+ + H2O <=> L-Glutamate + NADH + H+ (R00245, EC 1.2.1.88). Catalysed by RHH-type transcriptional regulator, proline utilization regulon repressor / proline dehydrogenase / delta 1-pyrroline-5-carboxylate dehydrogenase: putA.
  3'-Phosphoadenylyl sulfate <=> Adenylyl sulfate. 3'-Phosphoadenylyl sulfate + H2O <=> Adenylyl sulfate + Orthophosphate (R00508, EC 3.1.3.7). Catalysed by 3'(2'), 5'-bisphosphate nucleotidase: cysQ (J0G10_02445).
  sn-Glycerol 3-phosphate <=> Glycerol. ATP + Glycerol <=> ADP + sn-Glycerol 3-phosphate (R00847, EC 2.7.1.30). Catalysed by glycerol kinase: glpK (J0G10_24900).
  sn-Glycerol 3-phosphate <=> 1-Acyl-sn-glycerol 3-phosphate. Acyl phosphate + sn-Glycerol 3-phosphate <=> 1-Acyl-sn-glycerol 3-phosphate + Orthophosphate (R12241, EC 2.3.1.275). Catalysed by acyl phosphate:glycerol-3-phosphate acyltransferase: plsY (J0G10_28095).
  1,2-Diacyl-sn-glycerol <=> Phosphatidate. ATP + 1,2-Diacyl-sn-glycerol <=> ADP + Phosphatidate (R02240, EC 2.7.1.107). Catalysed by diacylglycerol kinase (ATP): J0G10_07230.
  N-Acetyl-D-glucosamine 6-phosphate <=> D-Glucosamine 6-phosphate. N-Acetyl-D-glucosamine 6-phosphate + H2O <=> D-Glucosamine 6-phosphate + Acetate (R02059, EC 3.5.1.25). Catalysed by N-acetylglucosamine-6-phosphate deacetylase: nagA (J0G10_06330).
  Ethanolamine <=> Acetaldehyde. Ethanolamine <=> Acetaldehyde + Ammonia (R00749, EC 4.3.1.7). Catalysed by ethanolamine ammonia-lyase small subunit: eutC (J0G10_27285).
  CDP-diacylglycerol <=> Phosphatidylglycerophosphate. CDP-diacylglycerol + sn-Glycerol 3-phosphate <=> CMP + Phosphatidylglycerophosphate (R01801, EC 2.7.8.5). Catalysed by CDP-diacylglycerol---glycerol-3-phosphate 3-phosphatidyltransferase: pgsA (J0G10_17290).
  Phosphatidylglycerophosphate <=> Phosphatidylglycerol. Phosphatidylglycerophosphate + H2O <=> Phosphatidylglycerol + Orthophosphate (R02029, EC 3.1.3.27). Catalysed by phosphatidylglycerophosphatase A: J0G10_27400.
  Cardiolipin <=> Phosphatidylglycerol. 2 Phosphatidylglycerol <=> Cardiolipin + Glycerol (R07390, EC 2.7.8.-). Catalysed by cardiolipin synthase A/B: cls (J0G10_00740).
  D-Glucose 6-phosphate <=> D-Glucose. ATP + D-Glucose <=> ADP + D-Glucose 6-phosphate (R00299, EC 2.7.1.2). Catalysed by glucokinase: J0G10_24095.
  D-Glucose 6-phosphate <=> D-Fructose 6-phosphate (R00771, EC 5.3.1.9). Catalysed by glucose-6-phosphate isomerase: pgi.
  Glutathione <=> Cys-Gly. Glutathione + H2O <=> Cys-Gly + L-Glutamate (R00494, EC 3.4.19.13). Catalysed by gamma-glutamyltranspeptidase / glutathione hydrolase: ggt (J0G10_19015), ggt (J0G10_26085).
  Cys-Gly <=> Glycine + L-Cysteine. Cys-Gly + H2O <=> L-Cysteine + Glycine (R00899, EC 3.4.11.2). Catalysed by aminopeptidase N: pepN (J0G10_18005).
  Glutathione <=> (5-L-Glutamyl)-L-amino acid. Glutathione + L-Amino acid <=> Cys-Gly + (5-L-Glutamyl)-L-amino acid (R01262, EC 2.3.2.2). Catalysed by gamma-glutamyltranspeptidase / glutathione hydrolase: ggt.
  R-S-Glutathione <=> R-S-Cysteinylglycine. R-S-Glutathione + H2O <=> R-S-Cysteinylglycine + L-Glutamate (R03916, EC 2.3.2.2). Catalysed by gamma-glutamyltranspeptidase / glutathione hydrolase: ggt.
  R-S-Cysteinylglycine <=> S-Substituted L-cysteine. R-S-Cysteinylglycine + H2O <=> S-Substituted L-cysteine + Glycine (R04951, EC 3.4.11.2). Catalysed by aminopeptidase N: pepN.
  Glutathione disulfide <=> Glutathione. 2 Glutathione + NADP+ <=> Glutathione disulfide + NADPH + H+ (R00115, EC 1.8.1.7). Catalysed by glutathione reductase (NADPH): gorA (J0G10_16995).
  Glutathione <=> 5-Oxoproline + Cys-Gly. Glutathione <=> Cys-Gly + 5-Oxoproline (R11861, EC 4.3.2.7). Catalysed by glutathione-specific gamma-glutamylcyclotransferase: J0G10_29610.
  Glutathione disulfide <=> Glutathione. Hydrogen peroxide + 2 Glutathione <=> Glutathione disulfide + 2 H2O (R00274, EC 1.11.1.9). Catalysed by glutathione peroxidase: J0G10_05660, J0G10_09610.
  Peptide <=> L-Proline. Peptide + H2O <=> L-Proline + Peptide (R00135, EC 3.4.11.5). Catalysed by proline iminopeptidase: pip (J0G10_02910).
  ITP <=> IMP. ITP + H2O <=> IMP + Diphosphate (R00720, EC 3.6.1.66). Catalysed by XTP/dITP diphosphohydrolase: rdgB; nucleoside triphosphate diphosphatase: mazG.
  ITP <=> IDP. ATP + IDP <=> ADP + ITP (R00722, EC 2.7.4.6). Catalysed by nucleoside-diphosphate kinase: ndk.
  Ethanol <=> Acetaldehyde. Ethanol + NADP+ <=> Acetaldehyde + NADPH + H+ (R00746, EC 1.1.1.2). Catalysed by alcohol dehydrogenase (NADP+): J0G10_17780, J0G10_22035.
  Ethanol <=> Acetaldehyde. Ethanol + NAD+ <=> Acetaldehyde + NADH + H+ (R00754, EC 1.1.1.1). Catalysed by S-(hydroxymethyl)glutathione dehydrogenase / alcohol dehydrogenase: J0G10_06900; alcohol dehydrogenase: yiaY.
  D-Ribose <=> D-Ribose 5-phosphate. ATP + D-Ribose <=> ADP + D-Ribose 5-phosphate (R01051, EC 2.7.1.15). Catalysed by ribokinase: rbsK (J0G10_11140).
  ADP-ribose <=> D-Ribose 5-phosphate. ADP-ribose + H2O <=> AMP + D-Ribose 5-phosphate (R01054, EC 3.6.1.-). Catalysed by ADP compounds hydrolase: nudE (J0G10_02440).
  2-Oxosuccinamate <=> Oxaloacetate. 2-Oxosuccinamate + H2O <=> Oxaloacetate + Ammonia (R00348, EC 3.5.1.3). Catalysed by omega-amidase: J0G10_25250.
  5-Methylcytosine <=> Thymine. 5-Methylcytosine + H2O <=> Thymine + Ammonia (R01411, EC 3.5.4.1). Catalysed by cytosine/creatinine deaminase: codA.
  D-Xylose <=> D-Xylulose (R01432, EC 5.3.1.5). Catalysed by xylose isomerase: xylA.
  Cob(I)alamin <=> Cobamide coenzyme. ATP + Cob(I)alamin <=> Triphosphate + Cobamide coenzyme (R01492, EC 2.5.1.17). Catalysed by cob(I)alamin adenosyltransferase: cobO.
  2-Amino-2-deoxy-D-gluconate <=> 2-Dehydro-3-deoxy-D-gluconate. 2-Amino-2-deoxy-D-gluconate <=> 2-Dehydro-3-deoxy-D-gluconate + Ammonia (R01544, EC 4.3.1.9). Catalysed by glucosaminate ammonia-lyase: trxB (J0G10_05685).
  Deoxycytidine <=> dCMP. dCMP + H2O <=> Deoxycytidine + Orthophosphate (R01664, EC 3.1.3.5). Catalysed by 5'/3'-nucleotidase: surE.
  Pyridoxal <=> Pyridoxamine. Pyridoxamine + H2O + Oxygen <=> Pyridoxal + Ammonia + Hydrogen peroxide (R01710, EC 1.4.3.5). Catalysed by pyridoxamine 5'-phosphate oxidase: pdxH.
  Pyridoxal <=> Pyridoxine. Pyridoxine + Oxygen <=> Pyridoxal + Hydrogen peroxide (R01711, EC 1.4.3.5). Catalysed by pyridoxamine 5'-phosphate oxidase: pdxH.
  2-Keto-D-gluconic acid <=> D-Gluconic acid. D-Gluconic acid + FAD <=> 2-Keto-D-gluconic acid + FADH2 (R01741, EC 1.1.99.3). Catalysed by gluconate 2-dehydrogenase alpha chain: J0G10_01455.
  N-Methylhistamine <=> Methylimidazole acetaldehyde. N-Methylhistamine + H2O + Oxygen <=> Methylimidazole acetaldehyde + Ammonia + Hydrogen peroxide (R04674, EC 1.4.3.4). Catalysed by monoamine oxidase: J0G10_28810.
  Nicotinamide-beta-riboside <=> Nicotinamide D-ribonucleotide. Nicotinamide D-ribonucleotide + H2O <=> Nicotinamide-beta-riboside + Orthophosphate (R02323, EC 3.1.3.5). Catalysed by 5'/3'-nucleotidase: surE.
  Nicotinamide D-ribonucleotide <=> NAD+. NAD+ + H2O <=> AMP + Nicotinamide D-ribonucleotide (R00103, EC 3.6.1.22, 3.6.1.9). Catalysed by NAD+ diphosphatase: nudC; nucleoside triphosphate diphosphatase: mazG.
  Nicotinamide D-ribonucleotide <=> NAD+. ATP + Nicotinamide D-ribonucleotide <=> Diphosphate + NAD+ (R00137, EC 2.7.7.18). Catalysed by nicotinate-nucleotide adenylyltransferase: nadD.
  Deoxyuridine <=> dUMP. dUMP + H2O <=> Deoxyuridine + Orthophosphate (R02102, EC 3.1.3.5). Catalysed by 5'/3'-nucleotidase: surE.
  (R)-S-Lactoylglutathione <=> Methylglyoxal. (R)-S-Lactoylglutathione <=> Glutathione + Methylglyoxal (R02530, EC 4.4.1.5). Catalysed by lactoylglutathione lyase: gloA (J0G10_16970).
  2-Keto-D-gluconic acid <=> 6-Phospho-2-dehydro-D-gluconate. ATP + 2-Keto-D-gluconic acid <=> ADP + 6-Phospho-2-dehydro-D-gluconate (R02658, EC 2.7.1.13). Catalysed by dehydrogluconokinase: J0G10_16895.
  beta-D-Fructose 6-phosphate <=> alpha-D-Glucose 6-phosphate. alpha-D-Glucose 6-phosphate <=> beta-D-Fructose 6-phosphate (R02740, EC 5.3.1.9). Catalysed by glucose-6-phosphate isomerase: pgi.
  2-Deoxy-D-ribose 5-phosphate <=> Deoxyribose. 2-Deoxy-D-ribose 5-phosphate + ADP <=> Deoxyribose + ATP (R02750, EC 2.7.1.15). Catalysed by ribokinase: rbsK.
  3-Oxoacyl-[acyl-carrier protein] <=> (3R)-3-Hydroxyacyl-[acyl-carrier protein]. (3R)-3-Hydroxyacyl-[acyl-carrier protein] + NADP+ <=> 3-Oxoacyl-[acyl-carrier protein] + NADPH + H+ (R02767, EC 1.1.1.100). Catalysed by 3-oxoacyl-[acyl-carrier protein] reductase: fabG, J0G10_04400, J0G10_15845.
  (3R)-3-Hydroxyacyl-[acyl-carrier protein] <=> trans-2,3-Dehydroacyl-[acyl-carrier protein]. (3R)-3-Hydroxyacyl-[acyl-carrier protein] <=> trans-2,3-Dehydroacyl-[acyl-carrier protein] + H2O (R10208, EC 4.2.1.59). Catalysed by 3-hydroxyacyl-[acyl-carrier protein] dehydratase / trans-2-decenoyl-[acyl-carrier protein] isomerase: fabA; 3-hydroxyacyl-[acyl-carrier-protein] dehydratase: fabZ.
  UDP-N-acetylmuramoyl-L-alanine <=> UDP-N-acetylmuramoyl-L-alanyl-D-glutamate. ATP + UDP-N-acetylmuramoyl-L-alanine + D-Glutamate <=> ADP + Orthophosphate + UDP-N-acetylmuramoyl-L-alanyl-D-glutamate (R02783, EC 6.3.2.9). Catalysed by UDP-N-acetylmuramoylalanine--D-glutamate ligase: J0G10_25615.
  UDPMurNAc(oyl-L-Ala-D-gamma-Glu-L-Lys-D-Ala-D-Ala) <=> MurAc(oyl-L-Ala-D-gamma-Glu-L-Lys-D-Ala-D-Ala)-diphospho-undecaprenol. UDPMurNAc(oyl-L-Ala-D-gamma-Glu-L-Lys-D-Ala-D-Ala) + di-trans,poly-cis-Undecaprenyl phosphate <=> UMP + MurAc(oyl-L-Ala-D-gamma-Glu-L-Lys-D-Ala-D-Ala)-diphospho-undecaprenol (R05629, EC 2.7.8.13). Catalysed by phospho-N-acetylmuramoyl-pentapeptide-transferase: J0G10_25620.
  MurAc(oyl-L-Ala-D-gamma-Glu-L-Lys-D-Ala-D-Ala)-diphospho-undecaprenol <=> Undecaprenyl-diphospho-N-acetylmuramoyl-(N-acetylglucosamine)-L-alanyl-gamma-D-glutamyl-L-lysyl-D-alanyl-D-alanine. MurAc(oyl-L-Ala-D-gamma-Glu-L-Lys-D-Ala-D-Ala)-diphospho-undecaprenol + UDP-N-acetyl-alpha-D-glucosamine <=> Undecaprenyl-diphospho-N-acetylmuramoyl-(N-acetylglucosamine)-L-alanyl-gamma-D-glutamyl-L-lysyl-D-alanyl-D-alanine + UDP (R05662, EC 2.4.1.227). Catalysed by UDP-N-acetylglucosamine--N-acetylmuramyl-(pentapeptide) pyrophosphoryl-undecaprenol N-acetylglucosamine transferase: murG.
  XTP <=> Xanthosine 5'-phosphate. XTP + H2O <=> Xanthosine 5'-phosphate + Diphosphate (R02720, EC 3.6.1.66). Catalysed by XTP/dITP diphosphohydrolase: rdgB.
  5-Hydroxyindoleacetaldehyde <=> Serotonin. Serotonin + H2O + Oxygen <=> 5-Hydroxyindoleacetaldehyde + Ammonia + Hydrogen peroxide (R02908, EC 1.4.3.4). Catalysed by monoamine oxidase: J0G10_28810.
  UDP-N-acetylmuramoyl-L-alanine <=> UDP-N-acetylmuramate. ATP + UDP-N-acetylmuramate + L-Alanine <=> ADP + Orthophosphate + UDP-N-acetylmuramoyl-L-alanine (R03193, EC 6.3.2.8). Catalysed by UDP-N-acetylmuramate--alanine ligase: murC (J0G10_25600).
  2-Carboxy-2,5-dihydro-5-oxofuran-2-acetate <=> 3-Carboxy-cis,cis-muconate (R03307, EC 5.5.1.2). Catalysed by 3-carboxy-cis,cis-muconate cycloisomerase: J0G10_07690, J0G10_22390.
  3-Carboxy-cis,cis-muconate <=> 3,4-Dihydroxybenzoate. 3,4-Dihydroxybenzoate + Oxygen <=> 3-Carboxy-cis,cis-muconate (R01631, EC 1.13.11.3). Catalysed by protocatechuate 3,4-dioxygenase, alpha subunit: pcaG (J0G10_07680); protocatechuate 3,4-dioxygenase, beta subunit: pcaH (J0G10_07675).
  2-Carboxy-2,5-dihydro-5-oxofuran-2-acetate <=> 2-Oxo-2,3-dihydrofuran-5-acetate. 2-Carboxy-2,5-dihydro-5-oxofuran-2-acetate <=> 2-Oxo-2,3-dihydrofuran-5-acetate + CO2 (R03470, EC 4.1.1.44). Catalysed by 4-carboxymuconolactone decarboxylase: J0G10_05400, pcaC (J0G10_07700), J0G10_13605.
  3'-AMP <=> Adenosine. 3'-AMP + H2O <=> Adenosine + Orthophosphate (R01562, EC 3.1.3.6). Catalysed by 5'/3'-nucleotidase: surE.
  3'-UMP <=> Uridine. 3'-UMP + H2O <=> Uridine + Orthophosphate (R01877, EC 3.1.3.6). Catalysed by 5'/3'-nucleotidase: surE.
  Cyanate <=> Carbamate. Cyanate + H+ + HCO3- <=> CO2 + Carbamate (R03546, EC 4.2.1.104). Catalysed by cyanate lyase: cynS (J0G10_12685).
  Carbamate <=> Carbamoyl phosphate. ATP + Carbamate <=> ADP + Carbamoyl phosphate (R01395, EC 2.7.2.2, 6.3.5.5). Catalysed by carbamate kinase: arcC; carbamoyl-phosphate synthase large subunit: carB; carbamoyl-phosphate synthase small subunit: carA.
  Hydrogen selenide <=> Selenophosphoric acid. ATP + Hydrogen selenide + H2O <=> AMP + Selenophosphoric acid + Orthophosphate (R03595, EC 2.7.9.3). Catalysed by selenide, water dikinase: selD (J0G10_20040).
  Glutaminyl-tRNA <=> L-Glutamine. ATP + L-Glutamine + tRNA(Gln) <=> AMP + Diphosphate + Glutaminyl-tRNA (R03652, EC 6.1.1.18). Catalysed by glutaminyl-tRNA synthetase: J0G10_19385.
  Aminoacetone <=> Methylglyoxal. Aminoacetone + H2O + Oxygen <=> Methylglyoxal + Ammonia + Hydrogen peroxide (R02529, EC 1.4.3.4). Catalysed by monoamine oxidase: J0G10_28810.
  Phylloquinone <=> Phylloquinol. Phylloquinone + NADH + H+ <=> Phylloquinol + NAD+ (R03816, EC 1.6.5.2). Catalysed by NAD(P)H dehydrogenase (quinone): J0G10_04700, J0G10_18345, J0G10_18885, J0G10_22430; NAD(P)H dehydrogenase (quinone): wrbA.
  Glutaminyl-tRNA <=> L-Glutamyl-tRNA(Gln). Glutaminyl-tRNA + L-Glutamate + Orthophosphate + ADP <=> L-Glutamyl-tRNA(Gln) + L-Glutamine + ATP + H2O (R03905, EC 6.3.5.7). Catalysed by aspartyl-tRNA(Asn)/glutamyl-tRNA(Gln) amidotransferase subunit A: gatA (J0G10_05420); aspartyl-tRNA(Asn)/glutamyl-tRNA(Gln) amidotransferase subunit B: gatB (J0G10_05415); aspartyl-tRNA(Asn)/glutamyl-tRNA(Gln) amidotransferase subunit C: gatC (J0G10_05425).
  3'-CMP <=> Cytidine. 3'-CMP + H2O <=> Cytidine + Orthophosphate (R02370, EC 3.1.3.6). Catalysed by 5'/3'-nucleotidase: surE.
  3-Hydroxyisovaleryl-CoA <=> 3-Methylcrotonyl-CoA. 3-Hydroxyisovaleryl-CoA <=> 3-Methylcrotonyl-CoA + H2O (R04137, EC 4.2.1.17). Catalysed by enoyl-CoA hydratase: J0G10_15610; 3-hydroxyacyl-CoA dehydrogenase / enoyl-CoA hydratase / 3-hydroxybutyryl-CoA epimerase: J0G10_10070; 3-hydroxyacyl-CoA dehydrogenase / enoyl-CoA hydratase / 3-hydroxybutyryl-CoA epimerase / enoyl-CoA isomerase: fadB.
  (2S,3S)-3-Hydroxy-2-methylbutanoyl-CoA <=> 2-Methylacetoacetyl-CoA. (2S,3S)-3-Hydroxy-2-methylbutanoyl-CoA + NAD+ <=> 2-Methylacetoacetyl-CoA + NADH + H+ (R04203, EC 1.1.1.35). Catalysed by 3-hydroxyacyl-CoA dehydrogenase / enoyl-CoA hydratase / 3-hydroxybutyryl-CoA epimerase: J0G10_10070; 3-hydroxyacyl-CoA dehydrogenase / enoyl-CoA hydratase / 3-hydroxybutyryl-CoA epimerase / enoyl-CoA isomerase: fadB.
  (2S,3S)-3-Hydroxy-2-methylbutanoyl-CoA <=> 2-Methylbut-2-enoyl-CoA. (2S,3S)-3-Hydroxy-2-methylbutanoyl-CoA <=> 2-Methylbut-2-enoyl-CoA + H2O (R04204, EC 4.2.1.17). Catalysed by enoyl-CoA hydratase: J0G10_15610; 3-hydroxyacyl-CoA dehydrogenase / enoyl-CoA hydratase / 3-hydroxybutyryl-CoA epimerase: J0G10_10070; 3-hydroxyacyl-CoA dehydrogenase / enoyl-CoA hydratase / 3-hydroxybutyryl-CoA epimerase / enoyl-CoA isomerase: fadB.
  2-Methylbut-2-enoyl-CoA <=> (S)-2-Methylbutanoyl-CoA. (S)-2-Methylbutanoyl-CoA + Acceptor <=> 2-Methylbut-2-enoyl-CoA + Reduced acceptor (R03172, EC 1.3.8.7). Catalysed by acyl-CoA dehydrogenase: J0G10_10435.
  4-Carboxy-4-hydroxy-2-oxoadipate <=> (1E)-4-Oxobut-1-ene-1,2,4-tricarboxylate. 4-Carboxy-4-hydroxy-2-oxoadipate <=> (1E)-4-Oxobut-1-ene-1,2,4-tricarboxylate + H2O (R04478, EC 4.2.1.83). Catalysed by 4-oxalomesaconate hydratase: galB (J0G10_16045).
  5-Hydroxykynurenamine <=> 4,6-Dihydroxyquinoline. 5-Hydroxykynurenamine + H2O + Oxygen <=> 4,6-Dihydroxyquinoline + Ammonia + Hydrogen peroxide + H2O (R04908, EC 1.4.3.4). Catalysed by monoamine oxidase: J0G10_28810.
  Selenohomocysteine <=> L-Selenomethionine. Selenohomocysteine + 5-Methyltetrahydropteroyltri-L-glutamate <=> L-Selenomethionine + Tetrahydropteroyltri-L-glutamate (R09365, EC 2.1.1.13, 2.1.1.14). Catalysed by 5-methyltetrahydrofolate--homocysteine methyltransferase: metH; 5-methyltetrahydropteroyltriglutamate--homocysteine methyltransferase: metE.
  L-Selenomethionine <=> Selenomethionyl-tRNA(Met). ATP + L-Selenomethionine + tRNA(Met) <=> AMP + Diphosphate + Selenomethionyl-tRNA(Met) (R04773, EC 6.1.1.10). Catalysed by methionyl-tRNA synthetase: metG (J0G10_24765).
  Guanosine 3'-phosphate <=> Guanosine. Guanosine 3'-phosphate + H2O <=> Guanosine + Orthophosphate (R02148, EC 3.1.3.6). Catalysed by 5'/3'-nucleotidase: surE.
  trans-3-Chloroallyl aldehyde <=> trans-3-Chloro-2-propene-1-ol. trans-3-Chloro-2-propene-1-ol + NAD+ <=> trans-3-Chloroallyl aldehyde + NADH + H+ (R05233, EC 1.1.1.1). Catalysed by S-(hydroxymethyl)glutathione dehydrogenase / alcohol dehydrogenase: J0G10_06900; alcohol dehydrogenase: yiaY.
  cis-3-Chloroallyl aldehyde <=> cis-3-Chloro-2-propene-1-ol. cis-3-Chloro-2-propene-1-ol + NAD+ <=> cis-3-Chloroallyl aldehyde + NADH + H+ (R05234, EC 1.1.1.1). Catalysed by S-(hydroxymethyl)glutathione dehydrogenase / alcohol dehydrogenase: J0G10_06900; alcohol dehydrogenase: yiaY.
  D-Galactarate <=> 5-Dehydro-4-deoxy-D-glucarate. D-Galactarate <=> 5-Dehydro-4-deoxy-D-glucarate + H2O (R05608, EC 4.2.1.42). Catalysed by galactarate dehydratase: garD (J0G10_05390).
  Cobalt-precorrin 3 <=> Cobalt-precorrin 4. Cobalt-precorrin 3 + S-Adenosyl-L-methionine <=> Cobalt-precorrin 4 + S-Adenosyl-L-homocysteine (R05809, EC 2.1.1.131). Catalysed by cobalt-precorrin 5A hydrolase / cobalt-factor III methyltransferase / precorrin-3B C17-methyltransferase: cobJ.
  L-Allothreonine <=> Glycine. L-Allothreonine <=> Glycine + Acetaldehyde (R06171, EC 4.1.2.48). Catalysed by threonine aldolase: J0G10_28430.
  2-Fluorobenzoate <=> 2-Fluorocyclohexadiene-cis,cis-1,2-diol-1-carboxylate. 2-Fluorobenzoate + NADH + H+ + Oxygen <=> 2-Fluorocyclohexadiene-cis,cis-1,2-diol-1-carboxylate + NAD+ (R08100, EC 1.14.12.10). Catalysed by benzoate/toluate 1,2-dioxygenase subunit alpha: benA; benzoate/toluate 1,2-dioxygenase subunit beta: benB; benzoate/toluate 1,2-dioxygenase reductase component: J0G10_14055.
  3-Fluorobenzoate <=> 5-Fluorocyclohexadiene-cis,cis-1,2-diol-1-carboxylate. 3-Fluorobenzoate + NADH + H+ + Oxygen <=> 5-Fluorocyclohexadiene-cis,cis-1,2-diol-1-carboxylate + NAD+ (R08109, EC 1.14.12.10). Catalysed by benzoate/toluate 1,2-dioxygenase subunit alpha: benA; benzoate/toluate 1,2-dioxygenase subunit beta: benB; benzoate/toluate 1,2-dioxygenase reductase component: J0G10_14055.
  4-Fluorocatechol <=> 3-Fluoro-cis,cis-muconate. 4-Fluorocatechol + Oxygen <=> 3-Fluoro-cis,cis-muconate (R08115, EC 1.13.11.1). Catalysed by catechol 1,2-dioxygenase: catA.
  4-Fluorobenzoate <=> 4-Fluorocyclohexadiene-cis,cis-1,2-diol-1-carboxylate. 4-Fluorobenzoate + NADH + H+ + Oxygen <=> 4-Fluorocyclohexadiene-cis,cis-1,2-diol-1-carboxylate + NAD+ (R08110, EC 1.14.12.10). Catalysed by benzoate/toluate 1,2-dioxygenase subunit alpha: benA; benzoate/toluate 1,2-dioxygenase subunit beta: benB; benzoate/toluate 1,2-dioxygenase reductase component: J0G10_14055.
  Ethanol <=> Acetaldehyde. Ethanol + Ubiquinone <=> Acetaldehyde + Ubiquinol (R09479, EC 1.1.5.5). Catalysed by alcohol dehydrogenase (quinone), cytochrome c subunit: J0G10_01450.
  Linamarin <=> Acetone cyanohydrin. Linamarin + H2O <=> Acetone cyanohydrin + beta-D-Glucose (R10040, EC 3.2.1.21). Catalysed by beta-glucosidase: bglX.
  gamma-L-Glutamyl-L-2-aminobutyrate <=> Ophthalmate. ATP + gamma-L-Glutamyl-L-2-aminobutyrate + Glycine <=> ADP + Orthophosphate + Ophthalmate (R10994, EC 6.3.2.3). Catalysed by glutathione synthase: gshB.
  H. pylori KDO2-lipid IVA <=> Stearoyl-KDO2-lipid IVA. Octadecanoyl-[acyl-carrier protein] + H. pylori KDO2-lipid IVA <=> Stearoyl-KDO2-lipid IVA + Acyl-carrier protein (R12193, EC 2.3.1.-). Catalysed by Kdo2-lipid IVA lauroyltransferase/acyltransferase: J0G10_01025.
  Acyl-[acyl-carrier protein] <=> Acyl phosphate. Acyl-[acyl-carrier protein] + Orthophosphate <=> Acyl phosphate + Acyl-carrier protein (R12240, EC 2.3.1.274). Catalysed by phosphate acyltransferase: plsX (J0G10_22230).
  Daidzin <=> Daidzein. Daidzin + H2O <=> Daidzein + beta-D-Glucose (R13051, EC 3.2.1.21). Catalysed by beta-glucosidase: bglX.

Other genes on the map
  ccoN (J0G10_10520): cytochrome c oxidase cbb3-type subunit I [K00404; EC 7.1.1.9]
  ccoN (J0G10_10540): cytochrome c oxidase cbb3-type subunit I [K00404; EC 7.1.1.9]
  ccoN (J0G10_14980): cytochrome c oxidase cbb3-type subunit I [K00404; EC 7.1.1.9]
  ccoO (J0G10_10515): cytochrome c oxidase cbb3-type subunit II [K00405]
  ccoO (J0G10_10535): cytochrome c oxidase cbb3-type subunit II [K00405]
  ccoP (J0G10_10505): cytochrome c oxidase cbb3-type subunit III [K00406]
  ccoP (J0G10_10525): cytochrome c oxidase cbb3-type subunit III [K00406]
  petA (J0G10_25705): ubiquinol-cytochrome c reductase iron-sulfur subunit [K00411; EC 7.1.1.8]
  atpB (J0G10_00915): F-type H+-transporting ATPase subunit a [K02108]
  atpE (J0G10_00910): F-type H+-transporting ATPase subunit c [K02110]
  atpA (J0G10_00895): F-type H+/Na+-transporting ATPase subunit alpha [K02111; EC 7.1.2.2, 7.2.2.1]
  atpD (J0G10_00885): F-type H+/Na+-transporting ATPase subunit beta [K02112; EC 7.1.2.2, 7.2.2.1]
  atpG (J0G10_00890): F-type H+-transporting ATPase subunit gamma [K02115]
  ctaD (J0G10_01350): cytochrome c oxidase subunit I [K02274; EC 7.1.1.9]
  coxB (J0G10_01355): cytochrome c oxidase subunit II [K02275; EC 7.1.1.9]
  cyoC (J0G10_25475): cytochrome o ubiquinol oxidase subunit III [K02299]
  cyoD (J0G10_25470): cytochrome o ubiquinol oxidase subunit IV [K02300]
  waaC (J0G10_03410): lipopolysaccharide heptosyltransferase I [K02841; EC 2.4.99.23]
  waaF (J0G10_03405): lipopolysaccharide heptosyltransferase II [K02843; EC 2.4.99.24]
  rfaP (J0G10_03420): lipopolysaccharide core heptose(I) kinase [K02848; EC 2.7.1.235]
  mtgA (J0G10_29040): peptidoglycan glycosyltransferase [K03814; EC 2.4.99.28]
  mrcB (J0G10_26260): penicillin-binding protein 1B [K05365; EC 2.4.99.28, 3.4.16.4]
  mrdA (J0G10_20950): penicillin-binding protein 2 [K05515; EC 3.4.16.4]
  mrdA (J0G10_27160): penicillin-binding protein 2 [K05515; EC 3.4.16.4]
  dacB (J0G10_10340): serine-type D-Ala-D-Ala carboxypeptidase/endopeptidase (penicillin-binding protein 4) [K07259; EC 3.4.16.4, 3.4.21.-]
  J0G10_18950: cytochrome c family protein [K08738]

Modules complete in this genome
  Valine/isoleucine biosynthesis, pyruvate => valine / 2-oxobutanoate => isoleucine (M00019)
  Serine biosynthesis, glycerate-3P => serine (M00020)
  Shikimate pathway, phosphoenolpyruvate + erythrose-4P => chorismate (M00022)
  Tryptophan biosynthesis, chorismate => tryptophan (M00023)
  Phenylalanine biosynthesis, chorismate => phenylpyruvate => phenylalanine (M00024)
  Riboflavin biosynthesis, plants and bacteria, GTP => riboflavin/FMN/FAD (M00125)
  Tetrahydrofolate biosynthesis, GTP => THF (M00126)
  Histidine biosynthesis, PRPP => histidine (M00026)
  Ornithine biosynthesis, glutamate => ornithine (M00028)
  Pyrimidine degradation, uracil => beta-alanine, thymine => 3-aminoisobutanoate (M00046)
  De novo purine biosynthesis, PRPP + glutamine => IMP (M00048)
  Adenine ribonucleotide biosynthesis, IMP => ADP,ATP (M00049)
  Guanine ribonucleotide biosynthesis, IMP => GDP,GTP (M00050)
  Pyrimidine ribonucleotide biosynthesis, UMP => UDP/UTP,CDP/CTP (M00052)
  Cytochrome c oxidase, cbb3-type (M00156)
  Methionine salvage pathway (M00034)
  Leucine degradation, leucine => acetoacetate + acetyl-CoA (M00036)
  beta-Oxidation, acyl-CoA synthesis (M00086)
  Polyamine biosynthesis, arginine => agmatine => putrescine => spermidine (M00133)
  CMP-KDO biosynthesis, ribulose-5P => CMP-KDO (M00063)
  Histidine degradation, histidine => N-formiminoglutamate => glutamate (M00045)
  NADH:quinone oxidoreductase, prokaryotes (M00144)
  Succinate dehydrogenase, prokaryotes (M00149)
  Citrate cycle, first carbon oxidation, oxaloacetate => 2-oxoglutarate (M00010)
  Citrate cycle, second carbon oxidation, 2-oxoglutarate => oxaloacetate (M00011)
  Glycolysis, core module involving three-carbon compounds (M00002)
  Gluconeogenesis, oxaloacetate => fructose-6P (M00003)
  Ubiquinone biosynthesis, prokaryotes, chorismate (+ polyprenyl-PP) => ubiquinol (M00117)
  Pantothenate biosynthesis, valine/L-aspartate => pantothenate (M00119)
  Pentose phosphate pathway, non-oxidative phase, fructose-6P => ribose-5P (M00007)
  Entner-Doudoroff pathway, glucose-6P => glyceraldehyde-3P + pyruvate (M00008)
  Lysine biosynthesis, succinyl-DAP pathway, aspartate => lysine (M00016)
  Coenzyme A biosynthesis, pantothenate => CoA (M00120)
  Heme biosynthesis, plants and bacteria, glutamate => heme (M00121)
  Cobalamin biosynthesis, cobyrinate a,c-diamide => cobalamin (M00122)
  Biotin biosynthesis, pimeloyl-ACP/CoA => biotin (M00123)
  Pyridoxal phosphate biosynthesis, erythrose-4P => pyridoxal-P (M00124)
  Assimilatory sulfate reduction, sulfate => H2S (M00176)
  Cytochrome bc1 complex respiratory unit (M00151)
  Cytochrome c oxidase, prokaryotes (M00155)
  UDP-Glc biosynthesis, Glc => UDP-Glc (M00549)
  Galactonate degradation, De Ley-Doudoroff pathway, galactonate => glycerate-3P (M00552)
  Und-P-alpha-L-Ara4N biosynthesis, UDP-Glc => UDP-L-Ara4FN => Und-P-alpha-L-Ara4N (M00761)
  Cytochrome o ubiquinol oxidase (M00417)
  Assimilatory nitrate reduction, nitrate => ammonia (M00531)
  Benzoate degradation, benzoate => catechol / methylbenzoate => methylcatechol (M00551)
  Catechol ortho-cleavage, catechol => 3-oxoadipate (M00568)
  Isoleucine biosynthesis, threonine => 2-oxobutanoate => isoleucine (M00570)
  Pimeloyl-ACP biosynthesis, BioC-BioH pathway, malonyl-ACP => pimeloyl-ACP (M00572)
  F-type ATPase, prokaryotes and chloroplasts (M00157)
  Leucine biosynthesis, 2-oxoisovalerate => 2-oxoisocaproate (M00432)
  Fatty acid biosynthesis, elongation (M00083)
  Pyruvate oxidation, pyruvate => acetyl-CoA (M00307)
  beta-Oxidation (M00087)
  Phosphatidylethanolamine (PE) biosynthesis, PA => PS => PE (M00093)
  dTDP-L-Rha biosynthesis, Glc-1P => dTDP-L-Rha (M00793)
  Arginine succinyltransferase pathway, arginine => glutamate (M00879)
  Lipoic acid biosynthesis, plants and bacteria, octanoyl-ACP => dihydrolipoyl-E2/H (M00881)
  Molybdenum cofactor biosynthesis, GTP => molybdenum cofactor (M00880)
  Pyrimidine deoxyribonucleotide biosynthesis, UDP => dTTP (M00938)
  Betaine degradation, bacteria, betaine => pyruvate (M00975)
  Proline degradation, proline => glutamate (M00970)
  Lysine degradation, bacteria, L-lysine => glutarate => succinate/acetyl-CoA (M00957)
  Guanine ribonucleotide degradation, GMP => Urate (M00959)
  UDP-GlcNAc biosynthesis, prokaryotes, Fru-6P => UDP-GlcNAc (M00909)
  Adenine ribonucleotide degradation, AMP => Urate (M00958)
  UDP-MurNAc biosynthesis, Fru-6P => UDP-MurNAc (M00995)
  PreQ1 biosynthesis, GTP => 7-Aminomethyl-7-deazaguanine (M00988)
  UDP-GlcA/GalA biosynthesis, UDP-Glc => UDP-GlcA => UDP-GalA (M00999)
  UDP-MurNAc biosynthesis, anhMurNAc => UDP-MurNAc (M00996)
  Methylcitrate cycle (M00982)
  GDP-Man biosynthesis, Fru-6P => GDP-Man (M01000)
  GDP-D-Rha biosynthesis, GDP-Man => GDP-D-Rha (M01018)
  GDP-6-deoxy-Tal biosynthesis, GDP-Man => GDP-6-deoxy-Tal (M01019)
